Cardiolipin Biosynthesis CL(18:2(9Z,12Z)/14:0/16:0/18:4(6Z,9Z,12Z,15Z)) (SMP0656439)

Organism: Rattus norvegicus
Category: Metabolite Pathway / Metabolic
Propagated by homology from SMP0216646

Description:
Cardiolipin (CL) is an important component of the inner mitochondrial membrane where it constitutes about 20% of the total lipid composition. It is essential for the optimal function of numerous enzymes that are involved in mitochondrial energy metabolism (Wikipedia). Cardiolipin biosynthesis occurs mainly in the mitochondria, but there also exists an alternative synthesis route for CDP-diacylglycerol that takes place in the endoplasmic reticulum. This second route may supplement this pathway. All membrane-localized enzymes are coloured dark green in the image. First, dihydroxyacetone phosphate (or glycerone phosphate) from glycolysis is used by the cytosolic enzyme glycerol-3-phosphate dehydrogenase [NAD(+)] to synthesize sn-glycerol 3-phosphate. Second, the mitochondrial outer membrane enzyme glycerol-3-phosphate acyltransferase esterifies an acyl-group to the sn-1 position of sn-glycerol 3-phosphate to form 1-acyl-sn-glycerol 3-phosphate (lysophosphatidic acid or LPA). Third, the enzyme 1-acyl-sn-glycerol-3-phosphate acyltransferase converts LPA into phosphatidic acid (PA or 1,2-diacyl-sn-glycerol 3-phosphate) by esterifying an acyl-group to the sn-2 position of the glycerol backbone. PA is then transferred to the inner mitochondrial membrane to continue cardiolipin synthesis. Fourth, magnesium-dependent phosphatidate cytidylyltransferase catalyzes the conversion of PA into CDP-diacylglycerol. Fifth, CDP-diacylglycerol--glycerol-3-phosphate 3-phosphatidyltransferase synthesizes phosphatidylglycerophosphate (PGP). Sixth, phosphatidylglycerophosphatase and protein-tyrosine phosphatase dephosphorylates PGP to form phosphatidylglycerol (PG). Last, cardiolipin synthase catalyzes the synthesis of cardiolipin by transferring a phosphatidyl group from a second CDP-diacylglycerol to PG. It requires a divalent metal cation cofactor.

References:
PMID 15057822, PMID 22673903, PMID 15489334, PMID 15632090